Path2Models BMID000000141328: Biosynthesis of vancomycin group antibiotics
Organism: Bifidobacterium animalis subsp. lactis (strain Bl-04 / DGCC2908 / RB 4825 / SD5219)
1 reaction and 1 gene.
The model assigns no subsystems; reactions are grouped by the KEGG pathway of their KEGG reaction, so a group may be only a fragment of its pathway. Arrows are two-way because the pipeline did not curate directions.

1. dTDPglucose 4,6-hydro-lyase, EC 4.2.1.46
   H2O + dTDP-4-dehydro-6-deoxy-alpha-D-glucose ⇌ dTDP-alpha-D-glucose  (intracellular)
   Genes: Balac_1378